A KEGG organism pathway
Organism: Stutzerimonas stutzeri 28a24 (Prokaryotes > Bacteria > other Gammaproteobacteria > Stutzerimonas)
The steps and any description are KEGG's general ones. This genome's genes are matched to them by orthology.
Only part of this genome's gene assignments is listed here.

## Reaction sequence 1 (genes listed for only part of it)
1. L-Lysine => 5-Aminopentanamide. Reaction R00449.
2. 5-Aminopentanamide => 5-Aminopentanoate. Reaction R02273.
3. 5-Aminopentanoate <=> 5-Oxopentanoate. 5-Aminopentanoate + 2-Oxoglutarate <=> 5-Oxopentanoate + L-Glutamate (R02274, EC 2.6.1.48). Catalysed by 5-aminovalerate/4-aminobutyrate aminotransferase: CH92_02855.
4. 5-Oxopentanoate <=> Glutarate. 5-Oxopentanoate + NAD+ + H2O <=> Glutarate + NADH + H+ (R02401, EC 1.2.1.20). Catalysed by succinate-semialdehyde dehydrogenase / glutarate-semialdehyde dehydrogenase: gabD (CH92_04420), gabD (CH92_21280).
5. Glutarate + 2-Oxoglutarate => (S)-2-Hydroxyglutarate + Succinate. Reaction R12216.
6. (S)-2-Hydroxyglutarate => 2-Oxoglutarate. Reaction R12217.
7. From the product of step 4: Glutarate => Glutaryl-CoA. Glutarate + Succinyl-CoA <=> Glutaryl-CoA + Succinate (R13035, EC 2.8.3.-). Catalysed by glutaryl-CoA transferase: CH92_01880.
8. Glutaryl-CoA => Crotonoyl-CoA. Glutaryl-CoA + Electron-transferring flavoprotein <=> Crotonoyl-CoA + Reduced electron-transferring flavoprotein + CO2 (R02488, EC 1.3.8.6). Catalysed by glutaryl-CoA dehydrogenase: CH92_01875.
9. Crotonoyl-CoA => (S)-3-Hydroxybutanoyl-CoA. (S)-3-Hydroxybutanoyl-CoA <=> Crotonoyl-CoA + H2O (R03026, EC 4.2.1.17). Catalysed by 3-hydroxyacyl-CoA dehydrogenase / enoyl-CoA hydratase / 3-hydroxybutyryl-CoA epimerase / enoyl-CoA isomerase: fadB (CH92_13770).
10. (S)-3-Hydroxybutanoyl-CoA <=> Acetoacetyl-CoA. (S)-3-Hydroxybutanoyl-CoA + NAD+ <=> Acetoacetyl-CoA + NADH + H+ (R01975, EC 1.1.1.35). Catalysed by 3-hydroxyacyl-CoA dehydrogenase / enoyl-CoA hydratase / 3-hydroxybutyryl-CoA epimerase / enoyl-CoA isomerase: fadB.
11. Acetoacetyl-CoA => Acetyl-CoA. 2 Acetyl-CoA <=> CoA + Acetoacetyl-CoA (R00238, EC 2.3.1.9). Catalysed by acetyl-CoA C-acetyltransferase: CH92_09790, CH92_10300, CH92_10730.

## Further reactions
- Delta1-Piperideine-2-carboxylate => L-Pipecolate. L-Pipecolate + NADP+ <=> Delta1-Piperideine-2-carboxylate + NADPH + H+ (R02203, EC 1.5.1.21). Catalysed by delta1-piperideine-2-carboxylate reductase: CH92_01000.
- [Dihydrolipoyllysine-residue succinyltransferase] S-glutaryldihydrolipoyllysine => Glutaryl-CoA. Glutaryl-CoA + Enzyme N6-(dihydrolipoyl)lysine <=> CoA + [Dihydrolipoyllysine-residue succinyltransferase] S-glutaryldihydrolipoyllysine (R02571, EC 2.3.1.61). Catalysed by 2-oxoglutarate dehydrogenase E2 component (dihydrolipoamide succinyltransferase): CH92_08795.
- Enzyme N6-(dihydrolipoyl)lysine => Enzyme N6-(lipoyl)lysine. Enzyme N6-(dihydrolipoyl)lysine + NAD+ <=> Enzyme N6-(lipoyl)lysine + NADH + H+ (R07618, EC 1.8.1.4). Catalysed by dihydrolipoyl dehydrogenase: CH92_08800.

The pathway described above: Lysine degradation - Stutzerimonas stutzeri 28a24
KEGG pathway pstt00310
Class: Metabolism > Amino acid metabolism
